Folate metabolism in Streptococcus mutans KK23
Subsystem of AGORA2 Streptococcus mutans KK23, a genome-scale metabolic model of Streptococcus mutans KK23, version 2.01. It holds 26 reactions and 27 genes.

- chorismate + L-glutamine → 4-amino-4-deoxychorismate + L-glutamate in the cytosol. 4-amino-4-deoxychorismate synthase (EC 2.6.1.85), encoded by 1257039.3.540_21.peg.
- 5-formyltetrahydrofolate(2-) + L-glutamate ⇌ H+ + N-Formyl-L-glutamate + 5,6,7,8-Tetrahydrofolate in the cytosol. 5-Formyltetrahydrofolate:L-glutamate N-formiminotransferase, encoded by WP_002266353.1 or D818_RS02510.
- 7,8-Dihydrofolate + H+ + NADPH ⇌ NADP+ + 5,6,7,8-Tetrahydrofolate in the cytosol. Dihydrofolate Reductase (EC 1.5.1.3), encoded by 1257039.3.847_12.peg.
- ATP + L-glutamate + 5,6,7,8-Tetrahydrofolate → ADP + H+ + phosphate + Tetrahydrofolyl-[Glu](2) in the cytosol. TetrahydrofolateL-glutamate gamma-ligase (ADP-forming) (EC 6.3.2.17), encoded by 1257039.3.751_11_19.peg or 1257039.3.864_11_19.peg.
- ATP + Formate + 5,6,7,8-Tetrahydrofolate → 10-Formyltetrahydrofolate + ADP + phosphate in the cytosol. Formate-Tetrahydrofolate Ligase (EC 6.3.2.17), encoded by D818_RS05175 or WP_002276358.1.
- 10-Formyltetrahydrofolate + ATP + 4 L-glutamate → 10-formyltetrahydrofolate-[Glu](5) + ADP + 3 H2O + H+ + phosphate in the cytosol. Folylpolyglutamate Synthetase (10Fthf) (EC 6.3.2.17), encoded by (D818_RS04080 or D818_RS04635) and (D818_RS04080 or D818_RS04635).
- H2O + 5,10-Methenyltetrahydrofolate ⇌ 10-Formyltetrahydrofolate + H+ in the cytosol. Methenyltetrahydrofolate Cyclohydrolase (EC 3.5.4.9), encoded by (WP_002276358.1 or D818_RS05175) or (D818_RS02925 and D818_RS02925).
- 5-Formiminotetrahydrofolate + L-glutamate ⇌ N-Formimidoyl-L-glutamate + H+ + 5,6,7,8-Tetrahydrofolate in the cytosol. Glutamate formiminotransferase (EC 2.1.2.5) @ Glutamate formyltransferase, encoded by D818_RS02510 or WP_002266353.1.
- Glycine + NAD+ + 5,6,7,8-Tetrahydrofolate → CO2 + 5,10-Methylenetetrahydrofolate + NADH + Ammonium in the cytosol. Glycine Cleavage System (EC 2.1.2.10), encoded by D818_RS00220 or WP_002271558.1.
- 5-Methyltetrahydrofolate + NADP+ ⇌ 2 H+ + 5,10-Methylenetetrahydrofolate + NADPH in the cytosol. methylenetetrahydrofolate reductase NADPH2 (EC 1.5.1.20), encoded by D818_RS04245.
- 5,10-Methylenetetrahydrofolate + NADP+ ⇌ 5,10-Methenyltetrahydrofolate + NADPH in the cytosol. Methylenetetrahydrofolate Dehydrogenase (NADP) (EC 1.5.1.5), encoded by D818_RS02925 and D818_RS02925.
- 5-formyltetrahydrofolate(2-) + H+ ⇌ H2O + 5,10-Methenyltetrahydrofolate in the cytosol. aminomethyltransferase, encoded by WP_002271558.1 or D818_RS00220.
- N2-Formyl-N1-(5-phospho-D-ribosyl)glycinamide + 2 H+ + 5,6,7,8-Tetrahydrofolate ⇌ N1-(5-Phospho-D-ribosyl)glycinamide + H2O + 5,10-Methenyltetrahydrofolate in the cytosol. rxn03005, encoded by D818_RS00220 or WP_002271558.1.
- ATP + Dihydropteroate + L-glutamate → ADP + 7,8-Dihydrofolate + H+ + phosphate in the cytosol. dihydrofolate synthase (EC 6.3.2.12), encoded by 1257039.3.751_11_19.peg or 1257039.3.864_11_19.peg.
- 7,8-Dihydrofolate + NADP+ ⇌ Folate + NADPH in the cytosol. dihydrofolate reductase (EC 1.5.1.3), encoded by D818_RS04550 or I6L88_RS04590.
- 7,8-dihydroneopterin 3-triphosphate(4-) + 3 H2O → Dihydroneopterin + 2 H+ + 3 phosphate in the cytosol. alkaline phosphatase (Dihydroneopterin) (EC 3.1.3.1), no gene assigned.
- Dihydroneopterin → 2-Amino-4-hydroxy-6-hydroxymethyl-7,8-dihydropteridine + glycolaldehyde in the cytosol. dihydroneopterin aldolase (EC 4.1.2.25), encoded by 1257039.3.867_7.peg.
- 2-Amino-4-hydroxy-6-hydroxymethyl-7,8-dihydropteridine + 4-Aminobenzoate → Dihydropteroate + H2O in the cytosol. dihydropteroate synthase (EC 2.5.1.15), encoded by (WP_002268764.1 or D818_RS04645) or WP_002261938.1.
- 2-Amino-4-hydroxy-6-hydroxymethyl-7,8-dihydropteridine + ATP → 2-Amino-4-hydroxy-6-hydroxymethyl-7,8-dihydropteridine diphosphate + AMP + H+ in the cytosol. 2-amino-4-hydroxy-6-hydroxymethyldihydropteridine diphosphokinase (EC 2.7.6.3), encoded by 1257039.3.868.peg.
- 2-Amino-4-hydroxy-6-hydroxymethyl-7,8-dihydropteridine diphosphate + 4-Aminobenzoate → Dihydropteroate + Diphosphate in the cytosol. dihydropteroate synthase (EC 2.5.1.15), encoded by 1257039.3.866.peg.
- meso-2,6-Diaminoheptanedioate + H2O + NADP+ ⇌ H+ + L-2-Amino-6-oxopimelate + NADPH + Ammonium in the cytosol. Meso-diaminopimelate D-dehydrogenase (EC 1.4.1.16), encoded by 1257039.3.1423.peg.
- 5-formyltetrahydrofolate(2-) + ATP → ADP + 5,10-Methenyltetrahydrofolate + phosphate in the cytosol. 5-Formethyltetrahydrofolate Cyclo-Ligase (EC 6.3.3.2), encoded by (D818_RS01290 or WP_019313837.1) or I6L88_RS03365.
- GTP + H2O → Formamidopyrimidine nucleoside triphosphate in the cytosol. GTP 7, 8-8, 9-Dihydrolase (EC 3.5.4.16), encoded by D818_RS04640.
- Formamidopyrimidine nucleoside triphosphate + H2O → 2,5-Diaminopyrimidine nucleoside triphosphate + Formate + H+ in the cytosol. Formamidopyrimidine Nucleoside Triphosphate 7, 8-8, 9-Dihydrolase (EC 3.5.4.16), encoded by D818_RS04640.
- 2,5-Diaminopyrimidine nucleoside triphosphate → 2,5-Diamino-6-(5-triphosphoryl-3,4-trihydroxy-2-oxopentyl)- amino-4-oxopyrimidine in the cytosol. GTP 7, 8-8, 9-Dihydrolase (EC 3.5.4.16), encoded by D818_RS04640.
- 7,8-dihydroneopterin 3-triphosphate(4-) + H2O → 2,5-Diamino-6-(5-triphosphoryl-3,4-trihydroxy-2-oxopentyl)- amino-4-oxopyrimidine in the cytosol. 2-Amino-4-Hydroxy-6- (Erythro-1, 2, 3-Trihydroxypropyl) Dihydropteridine Triphosphate 7, 8-8, 9-Dihydrolase (EC 3.5.4.16), encoded by D818_RS04640.

Genes: WP_002266353.1, D818_RS02510, 1257039.3.540_21.peg, 1257039.3.1423.peg, D818_RS04550, I6L88_RS04590, 1257039.3.847_12.peg, 1257039.3.751_11_19.peg, 1257039.3.864_11_19.peg, 1257039.3.867_7.peg, WP_002268764.1, D818_RS04645, WP_002261938.1, 1257039.3.866.peg, WP_002271558.1, D818_RS00220, D818_RS04080, D818_RS04635, D818_RS01290, WP_019313837.1, I6L88_RS03365, D818_RS05175, WP_002276358.1, 1257039.3.868.peg, D818_RS04245, D818_RS02925, D818_RS04640